Cardiolipin Biosynthesis CL(22:6(4Z,7Z,10Z,13Z,16Z,19Z)/18:1(9Z)/22:5(4Z,7Z,10Z,13Z,16Z)/22:5(7Z,10Z,13Z,16Z,19Z)) (SMP0241761)

Organism: Homo sapiens
Category: Metabolite Pathway / Metabolic

Summary:
Cardiolipin (CL) is an important component of the inner mitochondrial membrane where it constitutes about 20% of the total lipid composition. It is essential for the optimal function of numerous enzymes that are involved in mitochondrial energy metabolism (Wikipedia). Cardiolipin biosynthesis occurs mainly in the mitochondria, but there also exists an alternative synthesis route for CDP-diacylglycerol that takes place in the endoplasmic reticulum. This second route may supplement this pathway. All membrane-localized enzymes are coloured dark green in the image. First, dihydroxyacetone phosphate (or glycerone phosphate) from glycolysis is used by the cytosolic enzyme glycerol-3-phosphate dehydrogenase [NAD(+)] to synthesize sn-glycerol 3-phosphate. Second, the mitochondrial outer membrane enzyme glycerol-3-phosphate acyltransferase esterifies an acyl-group to the sn-1 position of sn-glycerol 3-phosphate to form 1-acyl-sn-glycerol 3-phosphate (lysophosphatidic acid or LPA). Third, the enzyme 1-acyl-sn-glycerol-3-phosphate acyltransferase converts LPA into phosphatidic acid (PA or 1,2-diacyl-sn-glycerol 3-phosphate) by esterifying an acyl-group to the sn-2 position of the glycerol backbone. PA is then transferred to the inner mitochondrial membrane to continue cardiolipin synthesis. Fourth, magnesium-dependent phosphatidate cytidylyltransferase catalyzes the conversion of PA into CDP-diacylglycerol. Fifth, CDP-diacylglycerol--glycerol-3-phosphate 3-phosphatidyltransferase synthesizes phosphatidylglycerophosphate (PGP). Sixth, phosphatidylglycerophosphatase and protein-tyrosine phosphatase dephosphorylates PGP to form phosphatidylglycerol (PG). Last, cardiolipin synthase catalyzes the synthesis of cardiolipin by transferring a phosphatidyl group from a second CDP-diacylglycerol to PG. It requires a divalent metal cation cofactor.

Reactions among these elements:
1. Dihydroxyacetone phosphate + NADH => Glycerol 3-phosphate + NAD; enzyme: Glycerol-3-phosphate dehydrogenase [NAD(+)], cytoplasmic (GPD1)
2. Docosahexaenoyl-CoA + Glycerol 3-phosphate => Coenzyme A + LysoPA(22:6(4Z,7Z,10Z,13Z,16Z,19Z)/0:0); enzyme: Glycerol-3-phosphate acyltransferase (GPAM)
3. LysoPA(22:6(4Z,7Z,10Z,13Z,16Z,19Z)/0:0) + Oleoyl-CoA => PA(22:6(4Z,7Z,10Z,13Z,16Z,19Z)/18:1(9Z)) + Coenzyme A; enzyme: 1-Acyl-sn-glycerol-3-phosphate acyltransferase epsilon (AGPAT5)
4. Cytidine triphosphate + PA(22:6(4Z,7Z,10Z,13Z,16Z,19Z)/18:1(9Z)) => Pyrophosphate + CDP-DG(22:6(4Z,7Z,10Z,13Z,16Z,19Z)/18:1(9Z)); enzyme: Phosphatidate cytidylyltransferase 2 (CDS2)
5. CDP-DG(22:6(4Z,7Z,10Z,13Z,16Z,19Z)/18:1(9Z)) + Glycerol 3-phosphate => PGP(22:6(4Z,7Z,10Z,13Z,16Z,19Z)/18:1(9Z)) + Cytidine monophosphate; enzyme: CDP-diacylglycerol--glycerol-3-phosphate 3-phosphatidyltransferase, mitochondrial (PGS1)

Proteins:
Glycerol-3-phosphate dehydrogenase [NAD(+)], cytoplasmic (GPD1, P21695); 1-Acyl-sn-glycerol-3-phosphate acyltransferase epsilon (AGPAT5, Q9NUQ2); Phosphatidate cytidylyltransferase 2 (CDS2, O95674); CDP-diacylglycerol--glycerol-3-phosphate 3-phosphatidyltransferase, mitochondrial (PGS1, Q32NB8); Phosphatidylglycerophosphatase and protein-tyrosine phosphatase 1 (PTPMT1, Q8WUK0); Cardiolipin synthase (CRLS1, Q9UJA2); Glycerol-3-phosphate acyltransferase

Genes in the diagram:
GPAM

Metabolites:
CDP-DG(22:5(4Z,7Z,10Z,13Z,16Z)/22:5(7Z,10Z,13Z,16Z,19Z)); CDP-DG(22:6(4Z,7Z,10Z,13Z,16Z,19Z)/18:1(9Z)); Coenzyme A; Cytidine monophosphate; Cytidine triphosphate; Dihydroxyacetone phosphate; Docosahexaenoyl-CoA; Glycerol 3-phosphate; Hydrogen Ion; LysoPA(22:6(4Z,7Z,10Z,13Z,16Z,19Z)/0:0); NAD; NADH; Oleoyl-CoA; PA(22:6(4Z,7Z,10Z,13Z,16Z,19Z)/18:1(9Z)); PG(16:0/16:0); PGP(22:6(4Z,7Z,10Z,13Z,16Z,19Z)/18:1(9Z)); Phosphate; Pyrophosphate; Water

References:
PMID 16678169, PMID 21173190, PMID 22409430, PMID 16460752, PMID 24549054, PMID 7772607, PMID 14702039, PMID 17974005